SRR9220159.asm1 (Gibbons-Lab/2021_microbiome_course_data): Folate Metabolism
Organism: an organism or community that the file does not name
17 reactions and 22 genes.
The model file names no subsystems; reactions are grouped by the subsystem or pathway that their identifiers have in BiGG, VMH, KEGG or MetaCyc, so a group may be only a fragment of its pathway.

- 2-Amino-4-hydroxy-6-(erythro-1,2,3-trihydroxypropyl)dihydropteridine triphosphate + 3 H2O => Dihydroneopterin + 2 H+ + 3 Phosphate in the cytosol. Alkaline phosphatase  Dihydroneopterin (EC 3.1.3.1), encoded by k141_26_19 or k141_60_112.
- Folate + NADPH + H+ => 7,8-Dihydrofolate + NADP+ in the cytosol. Folate reductase (EC 1.5.1.3), encoded by k141_253_115.
- Glycolaldehyde + H2O + NAD+ => Glycolate + 2 H+ + NADH in the cytosol. Glycolaldehyde dehydrogenase (EC 1.2.1.21), encoded by k141_169_47 or k141_258_51 or k141_262_17 or k141_42_60 or k141_59_31 or k141_60_174 or k141_94_32.
- 2 Amino 4 hydroxy 6 hydroxymethyl 7 8 dihydropteridine + ATP => 2 Amino 4 hydroxy 6 hydroxymethyl 7 8 dihydropteridine diphosphate + AMP + H+ in the cytosol. 2-amino-4-hydroxy-6-hydroxymethyldihydropteridine diphosphokinase, encoded by k141_253_205 or k141_88_105.
- 2 Amino 4 hydroxy 6 hydroxymethyl 7 8 dihydropteridine diphosphate + 4-Aminobenzoate => Dihydropteroate + Diphosphate in the cytosol. Dihydropteroate synthase (EC 2.5.1.15), encoded by k141_88_105.
- 5-Formyltetrahydrofolate + H+ => H2O + 5,10-Methenyltetrahydrofolate in the cytosol. Aminomethyltransferase (EC 2.1.2.10), encoded by k141_206_60 or k141_206_66.
- H2O + 5,10-Methenyltetrahydrofolate <=> 10-Formyltetrahydrofolate + H+ in the cytosol. Methenyltetrahydrofolate cyclohydrolase (EC 1.5.1.15, 3.5.4.9), encoded by k141_232_24.
- 10-Formyltetrahydrofolate + H2O => Formate + H+ + 5,6,7,8-Tetrahydrofolate in the cytosol. Formyltetrahydrofolate deformylase (EC 3.5.1.10), encoded by k141_231_2.
- ATP + Formate + 5,6,7,8-Tetrahydrofolate => 10-Formyltetrahydrofolate + ADP + Phosphate in the cytosol. Formate-tetrahydrofolate ligase (EC 6.3.4.3), encoded by k141_232_24.
- Glycine + NAD+ + 5,6,7,8-Tetrahydrofolate => CO2 + 5,10-Methylenetetrahydrofolate + NADH + Ammonium in the cytosol. Glycine Cleavage System (EC 1.4.4.2, 1.8.1.4, 2.1.2.10), encoded by k141_206_67 or (k141_206_66 and k141_206_67 and k141_206_68 and k141_253_179).
- 5,10-Methylenetetrahydrofolate + NADP+ <=> 5,10-Methenyltetrahydrofolate + NADPH in the cytosol. Methylenetetrahydrofolate dehydrogenase (NADP) (EC 1.5.1.5), encoded by k141_232_24.
- H2O + 5,10-Methenyltetrahydrofolate => 10-Formyltetrahydrofolate + H+ in the cytosol. Methenyltetrahydrofolate cyclohydrolase (EC 1.5.1.15, 3.5.4.9), encoded by k141_232_24.
- H2O + 5,10-Methenyltetrahydrofolate => 5-Formyltetrahydrofolate + H+ in the cytosol. Tetrahydrofolate aminomethyltransferase (EC 2.1.2.10), encoded by k141_126_3.
- 5-Formyltetrahydrofolate + ATP => ADP + 5,10-Methenyltetrahydrofolate + Phosphate in the cytosol. 5 formethyltetrahydrofolate cyclo ligase (EC 6.3.3.2), encoded by k141_206_60.
- 5,10-Methylenetetrahydrofolate + NAD+ => 5,10-Methenyltetrahydrofolate + NADH in the cytosol. Methylenetetrahydrofolate dehydrogenase  NAD (EC 1.5.1.15), encoded by k141_232_24.
- 2 H+ + 5,10-Methylenetetrahydrofolate + NADH => 5-Methyltetrahydrofolate + NAD+ in the cytosol. 5,10-methylenetetrahydrofolate reductase (NADH) (EC 1.5.1.20), encoded by k141_235_91.
- 2 H+ + 5,10-Methylenetetrahydrofolate + NADPH => 5-Methyltetrahydrofolate + NADP+ in the cytosol. 5 10 methylenetetrahydrofolatereductase  NADPH (EC 1.5.1.20), encoded by k141_140_108 or k141_235_91.

Genes: k141_26_19, k141_60_112, k141_88_105, k141_253_115, k141_206_60, k141_206_66, k141_231_2, k141_232_24, k141_169_47, k141_258_51, k141_262_17, k141_42_60, k141_59_31, k141_60_174, k141_94_32, k141_206_67, k141_206_68, k141_253_179, k141_253_205, k141_235_91, k141_140_108, k141_126_3